Pyrimidine catabolism in Haemophilus influenzae R2866
Subsystem of AGORA2 Haemophilus influenzae R2866, a genome-scale metabolic model of Haemophilus influenzae R2866, version 2.01. It holds 12 reactions and 7 genes.
Reactions are grouped by the subsystem they have in other AGORA2 strains.

1. Cytosine Deaminase, EC 3.5.4.1
   cytosine + H2O + H+ -> Ammonium + uracil  (cytoplasm)
   Genes: R2866_RS07775
   Rhea 20608; KEGG R00974; MetaNetX MNXR96927

2. Pyrimidine-Nucleoside Phosphorylase (Uracil), EC 2.4.2.2, 2.4.2.3
   phosphate + Uridine <-> alpha-D-Ribose 1-phosphate + uracil  (cytoplasm)
   Genes: R2866_RS01495
   Rhea 24391; KEGG R01876; MetaNetX MNXR103377

3. DUTP Diphosphatase, EC 3.6.1.-, 3.6.1.23, 3.6.1.9
   dUTP + H2O -> dUMP + H+ + Diphosphate  (cytoplasm)
   Genes: R2866_RS07160
   Rhea 10251; KEGG R02100; MetaNetX MNXR97822

4. 5-Nucleotidase (dUMP), EC 3.1.3.5, 3.1.3.89
   dUMP + H2O -> Deoxyuridine + phosphate  (cytoplasm)
   Genes: R2866_RS01910 or R2866_RS08900
   Rhea 29358; KEGG R02102; MetaNetX MNXR102028

5. 5-Methylcytosine aminohydrolase, EC 3.5.4.1
   5-Methylcytosine + H2O + H+ -> Ammonium + Thymine  (cytoplasm)
   Genes: R2866_RS07775
   MetaNetX MNXR83288

6. 5-Nucleotidase (dCMP), EC 3.1.3.5, 3.1.3.89
   dCMP + H2O -> Deoxycytidine + phosphate  (cytoplasm)
   Genes: R2866_RS01910
   Rhea 29366; KEGG R01664; MetaNetX MNXR102033

7. Deoxycytidine Deaminase, EC 3.5.4.5
   Deoxycytidine + H2O + H+ -> Deoxyuridine + Ammonium  (cytoplasm)
   Genes: R2866_RS05265
   Rhea 13436; KEGG R02485; MetaNetX MNXR97207

8. 5-Nucleotidase (CMP), EC 3.1.3.5, 3.1.3.91
   CMP + H2O -> Cytidine + phosphate  (cytoplasm)
   Genes: R2866_RS01910
   Rhea 29370; KEGG R00511; MetaNetX MNXR102034

9. Cytidine Deaminase, EC 3.5.4.5
   Cytidine + H2O + H+ -> Ammonium + Uridine  (cytoplasm)
   Genes: R2866_RS05265
   Rhea 16072; KEGG R01878; MetaNetX MNXR97039

10. 5-Nucleotidase (dTMP), EC 3.1.3.35, 3.1.3.5, 3.1.3.89
   dTMP + H2O -> phosphate + Thymidine  (cytoplasm)
   Genes: R2866_RS01910
   Rhea 11083; KEGG R01569; MetaNetX MNXR102035

11. P1,P4-Bis(5-nucleosyl)-tetraphosphate nucleotidohydrolase, EC 3.6.1.17
   H2O + P1,P4-Bis(5-uridyl) tetraphosphate; UppppU <-> 2 H+ + UMP + UTP  (cytoplasm)
   Genes: R2866_RS07125
   MetaNetX MNXR73713

12. 5-Nucleotidase (UMP), EC 3.1.3.5
   H2O + UMP -> phosphate + Uridine  (cytoplasm)
   Genes: R2866_RS01910
   Rhea 29362; KEGG R00963; MetaNetX MNXR102032

Genes: R2866_RS07775, R2866_RS05265, R2866_RS07160, R2866_RS01910, R2866_RS08900, R2866_RS01495, R2866_RS07125